mcadre_results (LewisLabUCSD/iCHO3K): Pyruvate Metabolism
Organism: Homo sapiens
24 reactions and 32 genes.

1. acetone monooxygenase
   Acetone + H+ + Nicotinamide adenine dinucleotide phosphate - reduced + O2 => Acetol + H2O + Nicotinamide adenine dinucleotide phosphate  (cytosol)
   Genes: CYP2E1

2. acetol monooxygenase
   Acetol + H+ + Nicotinamide adenine dinucleotide phosphate - reduced + O2 => 2 H2O + Methylglyoxal + Nicotinamide adenine dinucleotide phosphate  (cytosol)
   Genes: CYP2E1

3. aldose reductase (methylglyoxal), EC 1.1.1, 1.1.1.-
   H+ + Methylglyoxal + Nicotinamide adenine dinucleotide phosphate - reduced => Acetol + Nicotinamide adenine dinucleotide phosphate  (cytosol)
   Genes: (AKR1A1) or (AKR7A2) or (AKR1A1) or (AKR1B1)

4. aldose reductase (acetol)
   Acetol + H+ + Nicotinamide adenine dinucleotide phosphate - reduced => (S)-Propane-1,2-diol + Nicotinamide adenine dinucleotide phosphate  (cytosol)
   Genes: (AKR1A1) or (AKR7A2) or (AKR1A1) or (AKR1B1)

5. alcohol dehydrogenase (L-1,2-propanediol)
   (S)-Propane-1,2-diol + Nicotinamide adenine dinucleotide => H+ + L-Lactaldehyde + Nicotinamide adenine dinucleotide - reduced  (cytosol)
   Genes: (ADH4) or (PTGR3) or (ADH7) or (ADH1C) or (ADH1B) or (ADH1B and ADH1A) or (ADHFE1) or (ADH1B and ADH1C) or (ADH1A) or (ADH6) or (ADH1C and ADH1A) or (PTGR3) or (ADH5)

6. alcohol dehydrogenase (L-lactaldehyde), EC 1.1.1.21, 1.1.1.6, 1.1.1.78
   L-Lactaldehyde + Nicotinamide adenine dinucleotide => H+ + Methylglyoxal + Nicotinamide adenine dinucleotide - reduced  (cytosol)
   Genes: (ADH1C) or (ADHFE1) or (ADH1C and ADH1A) or (ADH4) or (ADH6) or (PTGR3) or (ADH1B and ADH1A) or (ADH5) or (ADH1A) or (ADH1B) or (PTGR3) or (ADH7) or (ADH1B and ADH1C)

7. D-lactaldehyde dehydrogenase
   D-Lactaldehyde + Nicotinamide adenine dinucleotide phosphate <=> H+ + Methylglyoxal + Nicotinamide adenine dinucleotide phosphate - reduced  (cytosol)
   Genes: GRHPR

8. D-Lactaldehyde:NADP+ 1-oxidoreductase
   H+ + Methylglyoxal + Nicotinamide adenine dinucleotide phosphate - reduced => D-Lactaldehyde + Nicotinamide adenine dinucleotide phosphate  (cytosol)
   Genes: (AKR1A1) or (AKR7A2) or (AKR1A1) or (AKR1B1)

9. alcohol dehydrogenase (D-lactaldehyde)
   D-Lactaldehyde + Nicotinamide adenine dinucleotide => H+ + Methylglyoxal + Nicotinamide adenine dinucleotide - reduced  (cytosol)
   Genes: (ADH1C) or (ADHFE1) or (ADH1C and ADH1A) or (ADH4) or (ADH6) or (PTGR3) or (ADH1B and ADH1A) or (ADH5) or (ADH1A) or (ADH1B) or (PTGR3) or (ADH7) or (ADH1B and ADH1C)

10. D-Lactaldehyde:NAD+ 1-oxidoreductase, EC 1.1.1.78, 1.1.1.79
   H+ + Methylglyoxal + Nicotinamide adenine dinucleotide - reduced => D-Lactaldehyde + Nicotinamide adenine dinucleotide  (cytosol)
   Genes: AKR7A2

11. D-Lactaldehyde:NAD+ oxidoreductase (glutathione-formylating)
   Reduced glutathione + D-Lactaldehyde + Nicotinamide adenine dinucleotide <=> H+ + (R)-S-Lactoylglutathione + Nicotinamide adenine dinucleotide - reduced  (cytosol)
   Genes: ADH5

12. hydroxyacylglutathione hydrolase, EC 3.1.2.6
   H2O + (R)-S-Lactoylglutathione => Reduced glutathione + H+ + D-Lactate  (cytosol)
   Genes: (HAGH) or (HAGHL) or (HAGHL)

13. lactoylglutathione lyase, EC 4.4.1.5
   Reduced glutathione + Methylglyoxal => (R)-S-Lactoylglutathione  (cytosol)
   Genes: GLO1

14. D-lactate dehydrogenase, EC 1.1.1.28
   D-Lactate + Nicotinamide adenine dinucleotide <=> H+ + Nicotinamide adenine dinucleotide - reduced + Pyruvate  (cytosol)
   Genes: (LDHD) or (LDHD)

15. lactaldehyde dehydrogenase, EC 1.2.1.23, 1.2.1.3
   H2O + D-Lactaldehyde + Nicotinamide adenine dinucleotide => 2 H+ + D-Lactate + Nicotinamide adenine dinucleotide - reduced  (cytosol)
   Genes: (ALDH3A1) or (ALDH9A1) or (ALDH1A2) or (ALDH3A2) or (ALDH3B2) or (ALDH1A2) or (ALDH3B1) or (ALDH1A1) or (ALDH1A2) or (ALDH7A1) or (ALDH1A3)

16. Propane-1,2-diol:NAD+ 1-oxidoreductase
   H+ + D-Lactaldehyde + Nicotinamide adenine dinucleotide - reduced => (R)-Propane-1,2-diol + Nicotinamide adenine dinucleotide  (cytosol)
   Genes: AKR7A2

17. alcohol dehydrogenase (D-1,2-propanediol), EC 1.1.1.77
   (R)-Propane-1,2-diol + Nicotinamide adenine dinucleotide => H+ + D-Lactaldehyde + Nicotinamide adenine dinucleotide - reduced  (cytosol)
   Genes: (ADH1B and ADH1C) or (ADH7) or (PTGR3) or (ADH1C) or (ADH5) or (ADH1B and ADH1A) or (ADH1A) or (ADH4) or (ADHFE1) or (PTGR3) or (ADH1C and ADH1A) or (ADH6) or (ADH1B)

18. Propane-1,2-diol:NADP+ 1-oxidoreductase, EC 1.1.1
   H+ + D-Lactaldehyde + Nicotinamide adenine dinucleotide phosphate - reduced => (R)-Propane-1,2-diol + Nicotinamide adenine dinucleotide phosphate  (cytosol)
   Genes: (AKR7A2) or (AKR1B1) or (AKR1A1) or (AKR1A1)

19. lactaldehyde dehydrogenase, EC 1.2.1.22
   H2O + L-Lactaldehyde + Nicotinamide adenine dinucleotide => 2 H+ + L-Lactate + Nicotinamide adenine dinucleotide - reduced  (cytosol)
   Genes: (ALDH3A1) or (ALDH9A1) or (ALDH1A2) or (ALDH3A2) or (ALDH3B2) or (ALDH1A2) or (ALDH3B1) or (ALDH1A1) or (ALDH1A2) or (ALDH7A1) or (ALDH1A3)

20. L-Lactate dehydrogenase, cytosolic/mitochondrial
   2 Ferricytochrome c [mitochondrion] + L-Lactate [cytosol] => 2 Ferrocytochrome C [mitochondrion] + 2 H+ [cytosol] + Pyruvate [cytosol]
   Genes: CYB5D1

21. L-lactate dehydrogenase, EC 1.1.1.27
   L-Lactate + Nicotinamide adenine dinucleotide <=> H+ + Nicotinamide adenine dinucleotide - reduced + Pyruvate  (mitochondrion)
   Genes: LDHA

22. pyruvate carboxylase, EC 6.4.1.1
   ATP + Bicarbonate + Pyruvate => ADP + H+ + Oxaloacetate + Phosphate  (mitochondrion)
   Genes: (PC) or (PC)

23. malic enzyme (NAD), mitochondrial, EC 1.1.1.38, 1.1.1.39
   L-Malate + Nicotinamide adenine dinucleotide => CO2 + Nicotinamide adenine dinucleotide - reduced + Pyruvate  (mitochondrion)
   Genes: ME2

24. malic enzyme (NADP), mitochondrial, EC 1.1.1.40
   L-Malate + Nicotinamide adenine dinucleotide phosphate => CO2 + Nicotinamide adenine dinucleotide phosphate - reduced + Pyruvate  (mitochondrion)
   Genes: (ME2) or (ME3)